# Fatty acid biosynthesis - Bacillus subtilis XF-1
KEGG pathway bsx00061
Organism: Bacillus subtilis XF-1 (Prokaryotes > Bacteria > Bacilli > Bacillus)
Derived from the reference map by orthology, which does not show that the pathway is active here.
Class: Metabolism > Lipid metabolism

[Fatty acid biosynthesis, elongation (module M00083, complete in this genome)]
1. Acetyl-[acyl-carrier protein] + Malonyl-[acyl-carrier protein] => Acetoacetyl-[acp]. Acetyl-[acyl-carrier protein] + Malonyl-[acyl-carrier protein] <=> Acetoacetyl-[acp] + CO2 + Acyl-carrier protein (R04355, EC 2.3.1.179). Catalysed by 3-oxoacyl-[acyl-carrier-protein] synthase II: fabF (C663_1161).
2. Acetoacetyl-[acp] <=> (3R)-3-Hydroxybutanoyl-[acyl-carrier protein]. (3R)-3-Hydroxybutanoyl-[acyl-carrier protein] + NADP+ <=> Acetoacetyl-[acp] + NADPH + H+ (R04533, EC 1.1.1.100). Catalysed by 3-oxoacyl-[acyl-carrier protein] reductase: fabG (C663_1635), ymfI (C663_1731), yusR (C663_3153), ytkK (C663_2789), yvaG (C663_3230).
3. (3R)-3-Hydroxybutanoyl-[acyl-carrier protein] <=> But-2-enoyl-[acyl-carrier protein]. (3R)-3-Hydroxybutanoyl-[acyl-carrier protein] <=> But-2-enoyl-[acyl-carrier protein] + H2O (R04428, EC 4.2.1.59). Catalysed by 3-hydroxyacyl-[acyl-carrier-protein] dehydratase: fabZ (C663_3532).
4. But-2-enoyl-[acyl-carrier protein] <=> Butyryl-[acp]. Butyryl-[acp] + NAD+ <=> But-2-enoyl-[acyl-carrier protein] + NADH + H+ (R04429, EC 1.3.1.9). Catalysed by enoyl-[acyl-carrier protein] reductase I: fabI (C663_1200). Alternatively: Butyryl-[acp] + NADP+ <=> But-2-enoyl-[acyl-carrier protein] + NADPH + H+ (R04430, EC 1.3.1.10, 1.3.1.104). Catalysed by enoyl-[acyl-carrier protein] reductase I: fabI; enoyl-[acyl-carrier protein] reductase III: fabL (C663_0887).
5. Butyryl-[acp] + Malonyl-[acyl-carrier protein] => 3-Oxohexanoyl-[acp]. Butyryl-[acp] + Malonyl-[acyl-carrier protein] <=> 3-Oxohexanoyl-[acp] + CO2 + Acyl-carrier protein (R04952, EC 2.3.1.179). Catalysed by 3-oxoacyl-[acyl-carrier-protein] synthase II: fabF.
6. 3-Oxohexanoyl-[acp] <=> (3R)-3-Hydroxyhexanoyl-[acyl-carrier protein]. (3R)-3-Hydroxyhexanoyl-[acyl-carrier protein] + NADP+ <=> 3-Oxohexanoyl-[acp] + NADPH + H+ (R04953, EC 1.1.1.100). Catalysed by 3-oxoacyl-[acyl-carrier protein] reductase: fabG, ymfI, yusR, ytkK, yvaG.
7. (3R)-3-Hydroxyhexanoyl-[acyl-carrier protein] <=> trans-Hex-2-enoyl-[acp]. (3R)-3-Hydroxyhexanoyl-[acyl-carrier protein] <=> trans-Hex-2-enoyl-[acp] + H2O (R04954, EC 4.2.1.59). Catalysed by 3-hydroxyacyl-[acyl-carrier-protein] dehydratase: fabZ.
8. trans-Hex-2-enoyl-[acp] <=> Hexanoyl-[acp]. Hexanoyl-[acp] + NAD+ <=> trans-Hex-2-enoyl-[acp] + NADH + H+ (R04955, EC 1.3.1.9). Catalysed by enoyl-[acyl-carrier protein] reductase I: fabI. Alternatively: Hexanoyl-[acp] + NADP+ <=> trans-Hex-2-enoyl-[acp] + NADPH + H+ (R04956, EC 1.3.1.10, 1.3.1.104). Catalysed by enoyl-[acyl-carrier protein] reductase I: fabI; enoyl-[acyl-carrier protein] reductase III: fabL.
9. Hexanoyl-[acp] + Malonyl-[acyl-carrier protein] => 3-Oxooctanoyl-[acp]. Hexanoyl-[acp] + Malonyl-[acyl-carrier protein] <=> 3-Oxooctanoyl-[acp] + CO2 + Acyl-carrier protein (R04957, EC 2.3.1.179). Catalysed by 3-oxoacyl-[acyl-carrier-protein] synthase II: fabF.
10. 3-Oxooctanoyl-[acp] <=> (3R)-3-Hydroxyoctanoyl-[acyl-carrier protein]. (3R)-3-Hydroxyoctanoyl-[acyl-carrier protein] + NADP+ <=> 3-Oxooctanoyl-[acp] + NADPH + H+ (R04536, EC 1.1.1.100). Catalysed by 3-oxoacyl-[acyl-carrier protein] reductase: fabG, ymfI, yusR, ytkK, yvaG.
11. (3R)-3-Hydroxyoctanoyl-[acyl-carrier protein] <=> trans-Oct-2-enoyl-[acp]. (3R)-3-Hydroxyoctanoyl-[acyl-carrier protein] <=> trans-Oct-2-enoyl-[acp] + H2O (R04537, EC 4.2.1.59). Catalysed by 3-hydroxyacyl-[acyl-carrier-protein] dehydratase: fabZ.
12. trans-Oct-2-enoyl-[acp] <=> Octanoyl-[acp]. Octanoyl-[acp] + NAD+ <=> trans-Oct-2-enoyl-[acp] + NADH + H+ (R04958, EC 1.3.1.9). Catalysed by enoyl-[acyl-carrier protein] reductase I: fabI. Alternatively: Octanoyl-[acp] + NADP+ <=> trans-Oct-2-enoyl-[acp] + NADPH + H+ (R04959, EC 1.3.1.10, 1.3.1.104). Catalysed by enoyl-[acyl-carrier protein] reductase I: fabI; enoyl-[acyl-carrier protein] reductase III: fabL.
13. Octanoyl-[acp] + Malonyl-[acyl-carrier protein] => 3-Oxodecanoyl-[acp]. Octanoyl-[acp] + Malonyl-[acyl-carrier protein] <=> 3-Oxodecanoyl-[acp] + CO2 + Acyl-carrier protein (R04960, EC 2.3.1.179). Catalysed by 3-oxoacyl-[acyl-carrier-protein] synthase II: fabF.
14. 3-Oxodecanoyl-[acp] <=> (3R)-3-Hydroxydecanoyl-[acyl-carrier protein]. (3R)-3-Hydroxydecanoyl-[acyl-carrier protein] + NADP+ <=> 3-Oxodecanoyl-[acp] + NADPH (R04534, EC 1.1.1.100). Catalysed by 3-oxoacyl-[acyl-carrier protein] reductase: fabG, ymfI, yusR, ytkK, yvaG.
15. (3R)-3-Hydroxydecanoyl-[acyl-carrier protein] <=> trans-Dec-2-enoyl-[acp]. (3R)-3-Hydroxydecanoyl-[acyl-carrier protein] <=> trans-Dec-2-enoyl-[acp] + H2O (R04535, EC 4.2.1.59). Catalysed by 3-hydroxyacyl-[acyl-carrier-protein] dehydratase: fabZ.
16. trans-Dec-2-enoyl-[acp] <=> Decanoyl-[acp]. Decanoyl-[acp] + NAD+ <=> trans-Dec-2-enoyl-[acp] + NADH + H+ (R04961, EC 1.3.1.9). Catalysed by enoyl-[acyl-carrier protein] reductase I: fabI. Alternatively: Decanoyl-[acp] + NADP+ <=> trans-Dec-2-enoyl-[acp] + NADPH + H+ (R04962, EC 1.3.1.10, 1.3.1.104). Catalysed by enoyl-[acyl-carrier protein] reductase I: fabI; enoyl-[acyl-carrier protein] reductase III: fabL.
17. Decanoyl-[acp] + Malonyl-[acyl-carrier protein] => 3-Oxododecanoyl-[acp]. Decanoyl-[acp] + Malonyl-[acyl-carrier protein] <=> 3-Oxododecanoyl-[acp] + CO2 + Acyl-carrier protein (R04963, EC 2.3.1.179). Catalysed by 3-oxoacyl-[acyl-carrier-protein] synthase II: fabF.
18. 3-Oxododecanoyl-[acp] <=> (3R)-3-Hydroxydodecanoyl-[acyl-carrier protein]. (3R)-3-Hydroxydodecanoyl-[acyl-carrier protein] + NADP+ <=> 3-Oxododecanoyl-[acp] + NADPH + H+ (R04964, EC 1.1.1.100). Catalysed by 3-oxoacyl-[acyl-carrier protein] reductase: fabG, ymfI, yusR, ytkK, yvaG.
19. (3R)-3-Hydroxydodecanoyl-[acyl-carrier protein] <=> trans-Dodec-2-enoyl-[acp]. (3R)-3-Hydroxydodecanoyl-[acyl-carrier protein] <=> trans-Dodec-2-enoyl-[acp] + H2O (R04965, EC 4.2.1.59). Catalysed by 3-hydroxyacyl-[acyl-carrier-protein] dehydratase: fabZ.
20. trans-Dodec-2-enoyl-[acp] <=> Dodecanoyl-[acyl-carrier protein]. Dodecanoyl-[acyl-carrier protein] + NAD+ <=> trans-Dodec-2-enoyl-[acp] + NADH + H+ (R04724, EC 1.3.1.9). Catalysed by enoyl-[acyl-carrier protein] reductase I: fabI. Alternatively: Dodecanoyl-[acyl-carrier protein] + NADP+ <=> trans-Dodec-2-enoyl-[acp] + NADPH + H+ (R04725, EC 1.3.1.10, 1.3.1.104). Catalysed by enoyl-[acyl-carrier protein] reductase I: fabI; enoyl-[acyl-carrier protein] reductase III: fabL.
21. Dodecanoyl-[acyl-carrier protein] + Malonyl-[acyl-carrier protein] => 3-Oxotetradecanoyl-[acp]. Dodecanoyl-[acyl-carrier protein] + Malonyl-[acyl-carrier protein] <=> 3-Oxotetradecanoyl-[acp] + CO2 + Acyl-carrier protein (R04726, EC 2.3.1.179). Catalysed by 3-oxoacyl-[acyl-carrier-protein] synthase II: fabF.
22. 3-Oxotetradecanoyl-[acp] <=> (3R)-3-Hydroxytetradecanoyl-[acyl-carrier protein]. (3R)-3-Hydroxytetradecanoyl-[acyl-carrier protein] + NADP+ <=> 3-Oxotetradecanoyl-[acp] + NADPH + H+ (R04566, EC 1.1.1.100). Catalysed by 3-oxoacyl-[acyl-carrier protein] reductase: fabG, ymfI, yusR, ytkK, yvaG.
23. (3R)-3-Hydroxytetradecanoyl-[acyl-carrier protein] <=> trans-Tetradec-2-enoyl-[acp]. (3R)-3-Hydroxytetradecanoyl-[acyl-carrier protein] <=> trans-Tetradec-2-enoyl-[acp] + H2O (R04568, EC 4.2.1.59). Catalysed by 3-hydroxyacyl-[acyl-carrier-protein] dehydratase: fabZ.
24. trans-Tetradec-2-enoyl-[acp] <=> Tetradecanoyl-[acp]. Tetradecanoyl-[acp] + NAD+ <=> trans-Tetradec-2-enoyl-[acp] + NADH + H+ (R04966, EC 1.3.1.9). Catalysed by enoyl-[acyl-carrier protein] reductase I: fabI. Alternatively: Tetradecanoyl-[acp] + NADP+ <=> trans-Tetradec-2-enoyl-[acp] + NADPH + H+ (R04967, EC 1.3.1.10, 1.3.1.104). Catalysed by enoyl-[acyl-carrier protein] reductase I: fabI; enoyl-[acyl-carrier protein] reductase III: fabL.
25. Tetradecanoyl-[acp] + Malonyl-[acyl-carrier protein] => 3-Oxohexadecanoyl-[acp]. Tetradecanoyl-[acp] + Malonyl-[acyl-carrier protein] <=> 3-Oxohexadecanoyl-[acp] + CO2 + Acyl-carrier protein (R04968, EC 2.3.1.179). Catalysed by 3-oxoacyl-[acyl-carrier-protein] synthase II: fabF.
26. 3-Oxohexadecanoyl-[acp] <=> (3R)-3-Hydroxypalmitoyl-[acyl-carrier protein]. (3R)-3-Hydroxypalmitoyl-[acyl-carrier protein] + NADP+ <=> 3-Oxohexadecanoyl-[acp] + NADPH + H+ (R04543, EC 1.1.1.100). Catalysed by 3-oxoacyl-[acyl-carrier protein] reductase: fabG, ymfI, yusR, ytkK, yvaG.
27. (3R)-3-Hydroxypalmitoyl-[acyl-carrier protein] <=> trans-Hexadec-2-enoyl-[acp]. (3R)-3-Hydroxypalmitoyl-[acyl-carrier protein] <=> trans-Hexadec-2-enoyl-[acp] + H2O (R04544, EC 4.2.1.59). Catalysed by 3-hydroxyacyl-[acyl-carrier-protein] dehydratase: fabZ.
28. trans-Hexadec-2-enoyl-[acp] <=> Hexadecanoyl-[acp]. Hexadecanoyl-[acp] + NAD+ <=> trans-Hexadec-2-enoyl-[acp] + NADH + H+ (R04969, EC 1.3.1.9). Catalysed by enoyl-[acyl-carrier protein] reductase I: fabI. Alternatively: Hexadecanoyl-[acp] + NADP+ <=> trans-Hexadec-2-enoyl-[acp] + NADPH + H+ (R04970, EC 1.3.1.10, 1.3.1.104). Catalysed by enoyl-[acyl-carrier protein] reductase I: fabI; enoyl-[acyl-carrier protein] reductase III: fabL.

[Fatty acid biosynthesis, initiation (module M00082, complete in this genome)]
1. Acetyl-CoA <=> Malonyl-CoA. ATP + Acetyl-CoA + HCO3- <=> ADP + Orthophosphate + Malonyl-CoA (R00742, EC 6.4.1.2). Catalysed by acetyl-CoA carboxylase, biotin carboxylase subunit: accC (C663_2317), yngH (C663_1881); acetyl-CoA carboxylase carboxyl transferase subunit alpha: accA (C663_2765); acetyl-CoA carboxylase carboxyl transferase subunit beta: accD (C663_2766); acetyl-CoA carboxylase biotin carboxyl carrier protein: accB (C663_2318), PCCA (C663_1880).
2. Malonyl-CoA => Malonyl-[acyl-carrier protein]. Malonyl-CoA + Acyl-carrier protein <=> CoA + Malonyl-[acyl-carrier protein] (R01626, EC 2.3.1.39). Catalysed by [acyl-carrier-protein] S-malonyltransferase: fabD (C663_1634).
3. From the substrate of step 1: Acetyl-CoA => Acetyl-[acyl-carrier protein]. Reaction R01624. No gene is listed for this step.
4. Acetyl-[acyl-carrier protein] + Malonyl-[acyl-carrier protein] => Acetoacetyl-[acp]. Reaction R04355 (fabF), as in step 1 of module M00083.
  Alternative to steps 3-4: Acetyl-CoA + Malonyl-[acyl-carrier protein] => Acetoacetyl-[acp]. Acetyl-CoA + Malonyl-[acyl-carrier protein] <=> Acetoacetyl-[acp] + CoA + CO2 (R10707, EC 2.3.1.180). Catalysed by 3-oxoacyl-[acyl-carrier-protein] synthase III: fabHB (C663_1041).

[Further reactions]
  Hexadecanoic acid => Palmitoyl-CoA. ATP + Hexadecanoic acid + CoA <=> AMP + Palmitoyl-CoA + Diphosphate (R01280, EC 6.2.1.3). Catalysed by long-chain-fatty-acid---CoA ligase: lcfB (C663_1051), lcfA (C663_2701).
  Acyl-[acyl-carrier protein] + Malonyl-[acyl-carrier protein] => 3-Oxoacyl-[acyl-carrier protein]. Acyl-[acyl-carrier protein] + Malonyl-[acyl-carrier protein] <=> 3-Oxoacyl-[acyl-carrier protein] + CO2 + Acyl-carrier protein (R02768, EC 2.3.1.179). Catalysed by 3-oxoacyl-[acyl-carrier-protein] synthase II: fabF.
  3-Oxoacyl-[acyl-carrier protein] <=> (3R)-3-Hydroxyacyl-[acyl-carrier protein]. (3R)-3-Hydroxyacyl-[acyl-carrier protein] + NADP+ <=> 3-Oxoacyl-[acyl-carrier protein] + NADPH + H+ (R02767, EC 1.1.1.100). Catalysed by 3-oxoacyl-[acyl-carrier protein] reductase: fabG, ymfI, yusR, ytkK, yvaG.
  (3R)-3-Hydroxyacyl-[acyl-carrier protein] <=> trans-2,3-Dehydroacyl-[acyl-carrier protein]. (3R)-3-Hydroxyacyl-[acyl-carrier protein] <=> trans-2,3-Dehydroacyl-[acyl-carrier protein] + H2O (R10208, EC 4.2.1.59). Catalysed by 3-hydroxyacyl-[acyl-carrier-protein] dehydratase: fabZ.
  trans-2,3-Dehydroacyl-[acyl-carrier protein] <=> Acyl-[acyl-carrier protein]. Acyl-[acyl-carrier protein] + NAD+ <=> trans-2,3-Dehydroacyl-[acyl-carrier protein] + NADH + H+ (R01403, EC 1.3.1.9). Catalysed by enoyl-[acyl-carrier protein] reductase I: fabI.
  trans-2,3-Dehydroacyl-[acyl-carrier protein] <=> Acyl-[acyl-carrier protein]. Acyl-[acyl-carrier protein] + NADP+ <=> trans-2,3-Dehydroacyl-[acyl-carrier protein] + NADPH + H+ (R01404, EC 1.3.1.10, 1.3.1.104). Catalysed by enoyl-[acyl-carrier protein] reductase I: fabI; enoyl-[acyl-carrier protein] reductase III: fabL.
  Hexadecanoyl-[acp] + Malonyl-[acyl-carrier protein] => 3-Oxostearoyl-[acp]. Hexadecanoyl-[acp] + Malonyl-[acyl-carrier protein] <=> 3-Oxostearoyl-[acp] + Acyl-carrier protein + CO2 (R07762, EC 2.3.1.179). Catalysed by 3-oxoacyl-[acyl-carrier-protein] synthase II: fabF.
  3-Oxostearoyl-[acp] <=> (3R)-3-Hydroxyoctadecanoyl-[acyl-carrier protein]. 3-Oxostearoyl-[acp] + NADPH + H+ <=> (3R)-3-Hydroxyoctadecanoyl-[acyl-carrier protein] + NADP+ (R07763, EC 1.1.1.100). Catalysed by 3-oxoacyl-[acyl-carrier protein] reductase: fabG, ymfI, yusR, ytkK, yvaG.
  (3R)-3-Hydroxyoctadecanoyl-[acyl-carrier protein] <=> (2E)-Octadecenoyl-[acp]. (3R)-3-Hydroxyoctadecanoyl-[acyl-carrier protein] <=> (2E)-Octadecenoyl-[acp] + H2O (R07764, EC 2.3.1.-, 4.2.1.-). Catalysed by 3-hydroxyacyl-[acyl-carrier-protein] dehydratase: fabZ.
  (2E)-Octadecenoyl-[acp] <=> Octadecanoyl-[acyl-carrier protein]. (2E)-Octadecenoyl-[acp] + NADH + H+ <=> Octadecanoyl-[acyl-carrier protein] + NAD+ (R07765, EC 1.3.1.9). Catalysed by enoyl-[acyl-carrier protein] reductase I: fabI.
  Long-chain fatty acid => Long-chain acyl-CoA. ATP + Long-chain fatty acid + CoA <=> AMP + Diphosphate + Long-chain acyl-CoA (R00390, EC 6.2.1.3). Catalysed by long-chain-fatty-acid---CoA ligase: lcfB, lcfA.

[Other genes on the map]
  acpA (C663_1636): acyl carrier protein [K02078]

[Modules complete in this genome]
  beta-Oxidation, acyl-CoA synthesis (M00086)
  Fatty acid biosynthesis, initiation (M00082)
  Fatty acid biosynthesis, elongation (M00083)
